One subsystem of blankName (QuantitativeBiology/ai-hackathon-humangem), a genome-scale metabolic model of Homo sapiens: 34 reactions and 47 genes.

1. (S)-malate:NAD+ oxidoreductase, EC 1.1.1.37
   H+ + NADH + OAA <-> malate + NAD+  (mitochondria)
   Genes: MDH2
   Evidence: PMID 6625603, 7305925
   Rhea 21435, 21432; KEGG R00342; MetaNetX MNXR101439

2. (S)-malate hydro-lyase (fumarate-forming), EC 4.2.1.2
   fumarate + H2O <-> malate  (mitochondria)
   Genes: FH
   Evidence: PMID 7287666
   Rhea 12460; KEGG R01082; MetaNetX MNXR99705

3. acetyl-CoA:oxaloacetate C-acetyltransferase (thioester-hydrolysing), EC 2.3.3.1, 2.3.3.3
   acetyl-CoA + H2O + OAA -> citrate + CoA + H+  (mitochondria)
   Genes: CS
   Evidence: PMID 12549038
   Rhea 16848, 16845; KEGG R00351; MetaNetX MNXR96920
   Note: Essentials of Medical Biochemistry: With Clinical Cases (2011) page 130, ISBN:978008091688

4. citrate hydro-lyase (cis-aconitate-forming), EC 4.2.1.3
   cis-aconitate + H2O <-> citrate  (mitochondria)
   Genes: ACO2
   Evidence: PMID 15263083, 16511074
   Rhea 10231, 10228; KEGG R01325; MetaNetX MNXR105321, MNXR95386

5. acetyl-CoA:oxaloacetate C-acetyltransferase [(pro-S)-carboxymethyl-forming, ADP-phosphorylating], EC 2.3.3.8
   ATP + citrate + CoA -> acetyl-CoA + ADP + OAA + Pi  (cytosol)
   Genes: ACLY
   Evidence: PMID 1371749, 7417478
   Rhea 21162, 21160; KEGG R00352; MetaNetX MNXR95268

6. (S)-malate:NAD+ oxidoreductase, EC 1.1.1.37
   H+ + NADH + OAA <-> malate + NAD+  (cytosol)
   Genes: MDH1 or MDH1B
   Evidence: PMID 6625603, 7305925
   Rhea 21432; KEGG R00342; MetaNetX MNXR101439

7. (S)-malate hydro-lyase (fumarate-forming), EC 4.2.1.2
   fumarate + H2O <-> malate  (cytosol)
   Genes: FH
   Evidence: PMID 7287666
   Rhea 12460; KEGG R01082; MetaNetX MNXR99705

8. citrate hydroxymutase, EC 4.2.1.3
   citrate <-> isocitrate  (cytosol)
   Genes: ACO1
   Evidence: PMID 15263083, 16511074
   Rhea 10336; KEGG R01324; MetaNetX MNXR95384

9. Isocitrate:NADP+ oxidoreductase (decarboxylating), EC 1.1.1.42
   isocitrate + NADP+ <-> AKG + CO2 + NADPH  (cytosol)
   Genes: IDH1
   Evidence: PMID 10521434, 15173171
   Rhea 19632, 19629; KEGG R00267; MetaNetX MNXR100781

10. D-glycerate:NADP+ 2-oxidoreductase, EC 1.1.1.79, 1.1.1.81
   H+ + hydroxypyruvate + NADPH -> glycerate + NADP+  (cytosol)
   Genes: GRHPR
   Evidence: PMID 2689175, 4835376, 8120891, 9463747
   Rhea 18657; KEGG R01392; MetaNetX MNXR100336

11. ATP:(R)-glycerate 2-phosphotransferase
   ATP + glycerate -> 2-phospho-D-glycerate + ADP + H+  (cytosol)
   KEGG R08572; MetaNetX MNXR100329

12. isocitrate hydro-lyase (cis-aconitate-forming), EC 4.2.1.3
   cis-aconitate + H2O <-> isocitrate  (mitochondria)
   Genes: ACO2
   Evidence: PMID 15263083, 16511074
   Rhea 22144; KEGG R01900; MetaNetX MNXR105342, MNXR95387

13. isocitrate:NAD+ oxidoreductase (decarboxylating), EC 1.1.1.41
   isocitrate + NAD+ -> AKG + CO2 + NADH  (mitochondria)
   Genes: IDH3G and IDH3B and IDH3A
   Rhea 23633, 23632; KEGG R00709; MetaNetX MNXR100782

14. Isocitrate:NADP+ oxidoreductase (decarboxylating), EC 1.1.1.42
   isocitrate + NADP+ <-> AKG + CO2 + NADPH  (mitochondria)
   Genes: IDH2
   Rhea 19632, 19629; KEGG R00267; MetaNetX MNXR100781

15. MAR04209, EC 1.2.4.2
   AKG + H+ + thiamin-PP -> 3-carboxy-1-hydroxypropyl-ThPP + CO2  (mitochondria)
   Genes: OGDH or DHTKD1
   Evidence: PMID 10676873, 3207422, 32160276
   KEGG R00621; MetaNetX MNXR105310

16. MAR06413, EC 1.2.4.2
   3-carboxy-1-hydroxypropyl-ThPP + lipoamide -> S-succinyldihydrolipoamide + thiamin-PP  (mitochondria)
   Genes: OGDH or DHTKD1
   Evidence: PMID 10676873, 32160276
   KEGG R03316; MetaNetX MNXR105357, MNXR108089

17. succinyl-CoA:enzyme N6-(dihydrolipoyl)lysine S-succinyltransferase, EC 2.3.1.61
   CoA + S-succinyldihydrolipoamide <-> dihydrolipoamide + succinyl-CoA  (mitochondria)
   Genes: DLST
   Evidence: PMID 8076640, 9620315, 32160276
   Rhea 15216, 15213; KEGG R02570; MetaNetX MNXR107585, MNXR95656

18. succinyl-CoA:acetoacetate CoA-transferase, EC 2.8.3.5
   acetoacetate + succinyl-CoA -> acetoacetyl-CoA + succinate  (mitochondria)
   Genes: OXCT1 or OXCT2
   Evidence: PMID 8751852
   Rhea 25481, 25480; KEGG R00410; MetaNetX MNXR102148

19. Succinate:CoA ligase (GDP-forming), EC 6.2.1.4
   CoA + GTP + succinate <-> GDP + Pi + succinyl-CoA  (mitochondria)
   Genes: (SUCLG1 and SUCLG2) or (SUCLA2 and SUCLG1)
   Evidence: PMID 2943604, 3422742, 3956747, 9765291
   Rhea 22123, 22120; KEGG R00432; MetaNetX MNXR104637

20. Succinate:CoA ligase (ADP-forming), EC 6.2.1.5
   ADP + Pi + succinyl-CoA <-> ATP + CoA + succinate  (mitochondria)
   Genes: (SUCLG1 and SUCLG2) or (SUCLA2 and SUCLG1)
   Evidence: PMID 2943604, 3956747, 9765291
   Rhea 17664, 17661; KEGG R00405; MetaNetX MNXR104635

21. succinate:quinone oxidoreductase, EC 1.3.5.1
   fumarate + ubiquinol <-> succinate + ubiquinone  (mitochondria)
   Genes: SDHA and SDHB and SDHC and SDHD
   Evidence: PMID 2843227
   Rhea 13713, 30343; KEGG R00408, R02164; MetaNetX MNXR107340, MNXR99636

22. glycolate:oxygen 2-oxidoreductase, EC 1.1.3.15
   FAD + glycolate -> FADH2 + glyoxalate  (peroxisome)
   Genes: HAO1 or HAO2
   Rhea 25311; KEGG R00475; MetaNetX MNXR100338

23. Glyoxylate:oxygen oxidoreductase, EC 1.1.3.15
   FAD + glyoxalate + H2O -> FADH2 + H+ + oxalate  (peroxisome)
   Genes: HAO1 or HAO2
   Rhea 14837; KEGG R00466; MetaNetX MNXR100305

24. MAR08772, EC 2.7.1.3
   ATP + D-xylulose -> ADP + D-xylulose-1-phosphate + H+  (cytosol)
   Genes: KHK
   MetaNetX MNXR100937

25. L-xylulose 1-phosphate glycolaldehyde-lyase (glycerone-phosphate-forming), EC 4.1.2.13
   D-xylulose-1-phosphate <-> DHAP + glycolaldehyde  (cytosol)
   Genes: ALDOC or ALDOB or ALDOA
   KEGG R01785; MetaNetX MNXR99465

26. glycolaldehyde:NAD+ oxidoreductase, EC 1.2.1.4, 1.2.1.5
   glycolaldehyde + H2O + NAD+ -> glycolate + 2 H+ + NADH  (cytosol)
   Genes: ALDH3B1 or ALDH3A2 or ALDH3A1 or ALDH3B2 or ALDH9A1 or ALDH7A1 or ALDH1A3
   Rhea 20002, 20001; KEGG R01333; MetaNetX MNXR100065

27. hydroxypyruvate carboxy-lyase (glycolaldehyde-forming)
   H+ + hydroxypyruvate -> CO2 + glycolaldehyde  (cytosol)
   Rhea 20561; KEGG R01393; MetaNetX MNXR100700

28. hydroxypyruvate carboxy-lyase (glycolaldehyde-forming)
   H+ + hydroxypyruvate -> CO2 + glycolaldehyde  (mitochondria)
   Rhea 20561; KEGG R01393; MetaNetX MNXR100700

29. glycolaldehyde:NAD+ oxidoreductase, EC 1.2.1.3
   glycolaldehyde + H2O + NAD+ -> glycolate + 2 H+ + NADH  (mitochondria)
   Genes: ALDH3A2 or ALDH2 or ALDH1B1 or ALDH9A1 or ALDH7A1
   Rhea 20002, 20001; KEGG R01333; MetaNetX MNXR100064

30. glycolate:NADP+ oxidoreductase
   glyoxalate + H+ + NADPH -> glycolate + NADP+  (mitochondria)
   Genes: GRHPR
   Rhea 10992; KEGG R00465; MetaNetX MNXR100332

31. MAR08780, EC 1.1.1.27
   glyoxalate + H2O + NAD+ -> 2 H+ + NADH + oxalate  (cytosol)
   Genes: LDHB or LDHC or LDHAL6A or LDHD or LDHAL6B
   MetaNetX MNXR100304

32. D-Glycerate:NAD+ 2-oxidoreductase, EC 1.1.1.79, 1.1.1.81
   H+ + hydroxypyruvate + NADH -> glycerate + NAD+  (cytosol)
   Genes: GRHPR
   Rhea 17905; KEGG R01388; MetaNetX MNXR100325, MNXR100701

33. Hydroxypyruvate Reductase (NADH), EC 1.1.1.27
   3 H+ + 2 hydroxypyruvate + NADH -> NAD+ + 2 (S)-Glycerate  (cytosol)
   Genes: LDHB or LDHA or LDHC or LDHAL6A or LDHD or LDHAL6B
   Evidence: PMID 14635115, 5635456
   MetaNetX MNXR100701

34. Malate Dehydrogenase, Peroxisomal
   NAD+ + malate <-> H+ + NADH + OAA  (peroxisome)
   Evidence: PMID 17173541
   MetaNetX MNXR101439

Genes: IDH1, OXCT1, OXCT2, IDH3G, IDH3B, IDH3A, IDH2, MDH1, MDH1B, MDH2, CS, SUCLG1, SUCLG2, SUCLA2, ACLY, OGDH, DHTKD1, FH, ACO1, ACO2, GRHPR, SDHA, SDHB, SDHC, SDHD, DLST, HAO1, HAO2, KHK, ALDOC, ALDOB, ALDOA, ALDH3B1, ALDH3A2, ALDH3A1, ALDH3B2, ALDH9A1, ALDH7A1, ALDH1A3, ALDH2, ALDH1B1, LDHB, LDHC, LDHAL6A, LDHD, LDHAL6B, LDHA

Subsystem: Tricarboxylic acid cycle and glyoxylate/dicarboxylate metabolism